Path2Models BMID000000142143: Fatty acid biosynthesis
Organism: Chlamydia trachomatis L2/25667R
43 reactions and 11 genes.
The model assigns no subsystems; reactions are grouped by the KEGG pathway of their KEGG reaction, so a group may be only a fragment of its pathway. Arrows are two-way because the pipeline did not curate directions.

reaction | equation | compartment | EC | gene rule | PMID
R07765 | H(+) + NADH(2-) + (2E)-Octadecenoyl-[acp] ⇌ Octadecanoyl-[acyl-carrier protein] + NAD(+) | intracellular | 1.3.1.93 | L225667R_00105 | -
Hexadecanoyl-[acyl-carrier protein]:malonyl-CoA C-acyltransferase(decarboxylating, oxoacyl- and enoyl-reducing) | H(+) + NADH(2-) + trans-Hexadec-2-enoyl-[acp] ⇌ NAD(+) + palmitoyl-[acyl-carrier protein] | intracellular | 1.3.1.9, 2.3.1.86 | L225667R_00105 | -
R07762 | CO(2) + 3-Oxostearoyl-[acp] + holo-[acyl-carrier protein] ⇌ carboxyacetyl-[acyl-carrier protein] + palmitoyl-[acyl-carrier protein] | intracellular | 2.3.1.179, 2.3.1.199, 2.3.1.41 | L225667R_00820 | -
Hexadecanoyl-[acyl-carrier protein:malonyl-CoA C-acyltransferase(decarboxylating, oxoacyl- and enoyl-reducing and thioester-hydrolysing) | H(+) + trans-Hexadec-2-enoyl-[acp] + NADPH ⇌ NADP(+) + palmitoyl-[acyl-carrier protein] | intracellular | 1.3.1.10, 2.3.1.85 | L225667R_00105 | -
R07763 | H(+) + 3-Oxostearoyl-[acp] + NADPH ⇌ 3-Hydroxyoctadecanoyl-[acp] + NADP(+) | intracellular | 1.1.1.100 | L225667R_00243 | -
R07764 | H2O + (2E)-Octadecenoyl-[acp] ⇌ 3-Hydroxyoctadecanoyl-[acp] | intracellular | 4.2.1.134 | L225667R_00561 | -
(3R)-3-Hydroxypalmitoyl-[acyl-carrier-protein]:NADP+ oxidoreductase | H(+) + 3-oxopalmitoyl-[acyl-carrier protein] + NADPH ⇌ (3R)-3-Hydroxypalmitoyl-[acyl-carrier protein] + NADP(+) | intracellular | 1.1.1.100, 2.3.1.85, 2.3.1.86 | L225667R_00243 | -
(3R)-3-Hydroxypalmitoyl-[acyl-carrier-protein] hydro-lyase | H2O + trans-Hexadec-2-enoyl-[acp] ⇌ (3R)-3-Hydroxypalmitoyl-[acyl-carrier protein] | intracellular | 2.3.1.85, 2.3.1.86, 4.2.1.59, 4.2.1.61 | L225667R_00561 | -
(3R)-3-Hydroxytetradecanoyl-[acyl-carrier-protein]:NADP+ oxidoreductase | H(+) + 3-Oxotetradecanoyl-[acp] + NADPH ⇌ (3R)-3-Hydroxytetradecanoyl-[acyl-carrier protein] + NADP(+) | intracellular | 1.1.1.100, 2.3.1.85, 2.3.1.86 | L225667R_00243 | -
(3R)-3-Hydroxypalmitoyl-[acyl-carrier-protein] hydro-lyase | H2O + trans-Tetradec-2-enoyl-[acp] ⇌ (3R)-3-Hydroxytetradecanoyl-[acyl-carrier protein] | intracellular | 2.3.1.85, 2.3.1.86, 4.2.1.59, 4.2.1.61 | L225667R_00561 | -
(3R)-3-Hydroxydodecanoyl-[acyl-carrier-protein]:NADP+ oxidoreductase | H(+) + 3-Oxododecanoyl-[acp] + NADPH ⇌ (R)-3-Hydroxydodecanoyl-[acp] + NADP(+) | intracellular | 1.1.1.100, 2.3.1.85, 2.3.1.86 | L225667R_00243 | -
(3R)-3-Hydroxybutanoyl-[acyl-carrier-protein] hydro-lyase | H2O + trans-Dodec-2-enoyl-[acp] ⇌ (R)-3-Hydroxydodecanoyl-[acp] | intracellular | 2.3.1.85, 2.3.1.86, 4.2.1.58, 4.2.1.59, 4.2.1.60, 4.2.1.61 | L225667R_00561 | -
(3R)-3-Hydroxydecanoyl-[acyl-carrier-protein]:NADP+ oxidoreductase | H(+) + 3-Oxodecanoyl-[acp] + NADPH ⇌ (3R)-3-Hydroxydecanoyl-[acyl-carrier protein] + NADP(+) | intracellular | 1.1.1.100, 2.3.1.85, 2.3.1.86 | L225667R_00243 | -
(3R)-3-Hydroxybutanoyl-[acyl-carrier-protein] hydro-lyase | H2O + trans-Dec-2-enoyl-[acp] ⇌ (3R)-3-Hydroxydecanoyl-[acyl-carrier protein] | intracellular | 2.3.1.85, 2.3.1.86, 4.2.1.58, 4.2.1.59, 4.2.1.60, 4.2.1.61 | L225667R_00561 | -
(3R)-3-Hydroxyoctanoyl-[acyl-carrier-protein]:NADP+ oxidoreductase | H(+) + 3-Oxooctanoyl-[acp] + NADPH ⇌ (3R)-3-Hydroxyoctanoyl-[acyl-carrier protein] + NADP(+) | intracellular | 1.1.1.100, 2.3.1.85, 2.3.1.86 | L225667R_00243 | -
(3R)-3-Hydroxybutanoyl-[acyl-carrier-protein] hydro-lyase | H2O + trans-Oct-2-enoyl-[acp] ⇌ (3R)-3-Hydroxyoctanoyl-[acyl-carrier protein] | intracellular | 2.3.1.85, 2.3.1.86, 4.2.1.58, 4.2.1.59, 4.2.1.61 | L225667R_00561 | -
(3R)-3-Hydroxyhexanoyl-[acyl-carrier-protein]:NADP+ oxidoreductase | H(+) + 3-Oxohexanoyl-[acp] + NADPH ⇌ (R)-3-Hydroxyhexanoyl-[acp] + NADP(+) | intracellular | 1.1.1.100, 2.3.1.85, 2.3.1.86 | L225667R_00243 | -
(3R)-3-Hydroxybutanoyl-[acyl-carrier-protein] hydro-lyase | H2O + trans-Hex-2-enoyl-[acp] ⇌ (R)-3-Hydroxyhexanoyl-[acp] | intracellular | 2.3.1.85, 2.3.1.86, 4.2.1.58, 4.2.1.59 | L225667R_00561 | -
(3R)-3-Hydroxybutanoyl-[acyl-carrier protein]:NADP+ oxidoreductase | H(+) + acetoacetyl-[acyl-carrier protein] + NADPH ⇌ NADP(+) + (3R)-3-Hydroxybutanoyl-[acyl-carrier protein] | intracellular | 1.1.1.100, 2.3.1.85, 2.3.1.86 | L225667R_00243 | -
(3R)-3-Hydroxybutanoyl-[acyl-carrier-protein] hydro-lyase | H2O + But-2-enoyl-[acyl-carrier protein] ⇌ (3R)-3-Hydroxybutanoyl-[acyl-carrier protein] | intracellular | 4.2.1.58, 4.2.1.59 | L225667R_00561 | -
Tetradecanoyl-[acyl-carrier protein]:malonyl-CoA C-acyltransferase(decarboxylating, oxoacyl- and enoyl-reducing and thioester-hydrolysing) | H(+) + trans-Tetradec-2-enoyl-[acp] + NADPH ⇌ NADP(+) + myristoyl-[acyl-carrier protein] | intracellular | 1.3.1.10, 2.3.1.85 | L225667R_00105 | -
Tetradecanoyl-[acyl-carrier protein]:malonyl-[acyl-carrier-protein] C-acyltransferase (decarboxylating) | CO(2) + 3-oxopalmitoyl-[acyl-carrier protein] + holo-[acyl-carrier protein] ⇌ carboxyacetyl-[acyl-carrier protein] + myristoyl-[acyl-carrier protein] | intracellular | 2.3.1.179, 2.3.1.180, 2.3.1.41, 2.3.1.85, 2.3.1.86 | L225667R_00820 | -
Acyl-[acyl-carrier-protein]:malonyl-[acyl-carrier-protein] C-acyltransferase (decarboxylating) | acetyl-[acyl-carrier protein] + carboxyacetyl-[acyl-carrier protein] ⇌ acetoacetyl-[acyl-carrier protein] + CO(2) + holo-[acyl-carrier protein] | intracellular | 2.3.1.179, 2.3.1.180, 2.3.1.41, 2.3.1.85, 2.3.1.86 | L225667R_00245 or L225667R_00820 | -
acetyl-CoA:[acyl-carrier-protein] S-acetyltransferase | CoA + acetyl-[acyl-carrier protein] ⇌ acetyl-CoA(4-) + holo-[acyl-carrier protein] | intracellular | 2.3.1.179, 2.3.1.180, 2.3.1.38, 2.3.1.41, 2.3.1.85, 2.3.1.86 | L225667R_00245 or MetaCyc_GJU4_863_MONOMER | -
dodecanoyl-[acyl-carrier-protein]:malonyl-[acyl-carrier-protein] C-acyltransferase (decarboxylating) | CO(2) + 3-Oxotetradecanoyl-[acp] + holo-[acyl-carrier protein] ⇌ carboxyacetyl-[acyl-carrier protein] + a dodecanoyl-[acp] | intracellular | 2.3.1.179, 2.3.1.180, 2.3.1.41, 2.3.1.85, 2.3.1.86 | L225667R_00820 | -
Dodecanoyl-[acyl-carrier protein]:malonyl-CoA C-acyltransferase(decarboxylating, oxoacyl- and enoyl-reducing) | H(+) + NADH(2-) + trans-Dodec-2-enoyl-[acp] ⇌ a dodecanoyl-[acp] + NAD(+) | intracellular | 1.3.1.9, 2.3.1.86 | L225667R_00105 | -
Dodecanoyl-[acyl-carrier protein]: malonyl-CoA C-acyltransferase(decarboxylating, oxoacyl- and enoyl-reducing and thioester-hydrolysing) | H(+) + trans-Dodec-2-enoyl-[acp] + NADPH ⇌ NADP(+) + a dodecanoyl-[acp] | intracellular | 1.3.1.10, 2.3.1.85 | L225667R_00105 | -
Dodecanoyl-[acyl-carrier-protein] hydrolase | H2O + a dodecanoyl-[acp] ⇌ H(+) + laurate + holo-[acyl-carrier protein] | intracellular | 3.1.2.14, 3.1.2.21 | - | -
Decanoyl-[acyl-carrier protein]:malonyl-[acyl-carrier-protein] C-acyltransferase (decarboxylating) | CO(2) + 3-Oxododecanoyl-[acp] + holo-[acyl-carrier protein] ⇌ decanoyl-[acyl-carrier protein] + carboxyacetyl-[acyl-carrier protein] | intracellular | 2.3.1.179, 2.3.1.180, 2.3.1.41, 2.3.1.85, 2.3.1.86 | L225667R_00820 | -
Decanoyl-[acyl-carrier protein]:malonyl-CoA C-acyltransferase(decarboxylating, oxoacyl- and enoyl-reducing) | H(+) + NADH(2-) + trans-Dec-2-enoyl-[acp] ⇌ decanoyl-[acyl-carrier protein] + NAD(+) | intracellular | 1.3.1.9, 2.3.1.86 | L225667R_00105 | -
Decanoyl-[acyl-carrier protein]:malonyl-CoA C-acyltransferase(decarboxylating, oxoacyl- and enoyl-reducing and thioester-hydrolysing) | H(+) + trans-Dec-2-enoyl-[acp] + NADPH ⇌ decanoyl-[acyl-carrier protein] + NADP(+) | intracellular | 1.3.1.10, 2.3.1.85 | L225667R_00105 | -
Octanoyl-[acyl-carrier protein]:malonyl-CoA C-acyltransferase(decarboxylating, oxoacyl- and enoyl-reducing and thioester-hydrolysing) | H(+) + trans-Oct-2-enoyl-[acp] + NADPH ⇌ NADP(+) + octanoyl-[acyl-carrier protein] | intracellular | 1.3.1.10, 2.3.1.85 | L225667R_00105 | -
Hexanoyl-[acyl-carrier protein]:oxoacyl- and enoyl-reducing and thioester-hydrolysing) | H(+) + trans-Hex-2-enoyl-[acp] + NADPH ⇌ Hexanoyl-[acp] + NADP(+) | intracellular | 1.3.1.10, 2.3.1.85 | L225667R_00105 | -
hexanoyl-[acyl-carrier protein]:malonyl-[acyl-carrier-protein] C-acyltransferase (decarboxylating) | CO(2) + 3-Oxooctanoyl-[acp] + holo-[acyl-carrier protein] ⇌ carboxyacetyl-[acyl-carrier protein] + Hexanoyl-[acp] | intracellular | 2.3.1.179, 2.3.1.180, 2.3.1.41, 2.3.1.85, 2.3.1.86 | L225667R_00820 | -
Hexanoyl-[acyl-carrier protein]:malonyl-CoA C-acyltransferase(decarboxylating, oxoacyl- and enoyl-reducing) | H(+) + NADH(2-) + trans-Hex-2-enoyl-[acp] ⇌ Hexanoyl-[acp] + NAD(+) | intracellular | 1.3.1.9, 2.3.1.86 | L225667R_00105 | -
Tetradecanoyl-[acyl-carrier protein]:malonyl-CoA C-acyltransferase(decarboxylating, oxoacyl- and enoyl-reducing) | H(+) + NADH(2-) + trans-Tetradec-2-enoyl-[acp] ⇌ myristoyl-[acyl-carrier protein] + NAD(+) | intracellular | 1.3.1.9, 2.3.1.86 | L225667R_00105 | -
Octanoyl-[acyl-carrier protein]:malonyl-CoA C-acyltransferase(decarboxylating, oxoacyl- and enoyl-reducing) | H(+) + NADH(2-) + trans-Oct-2-enoyl-[acp] ⇌ NAD(+) + octanoyl-[acyl-carrier protein] | intracellular | 1.3.1.9, 2.3.1.86 | L225667R_00105 | -
Butyryl-[acyl-carrier protein]:malonyl-CoA C-acyltransferase(decarboxylating, oxoacyl- and enoyl-reducing) | H(+) + NADH(2-) + But-2-enoyl-[acyl-carrier protein] ⇌ Butyryl-[acp] + NAD(+) | intracellular | 1.3.1.9, 2.3.1.86 | L225667R_00105 | -
butyryl-[acyl-carrier protein]:malonyl-[acyl-carrier-protein] C-acyltransferase (decarboxylating) | CO(2) + 3-Oxohexanoyl-[acp] + holo-[acyl-carrier protein] ⇌ carboxyacetyl-[acyl-carrier protein] + Butyryl-[acp] | intracellular | 2.3.1.179, 2.3.1.180, 2.3.1.41, 2.3.1.85, 2.3.1.86 | L225667R_00820 | -
Butyryl-[acyl-carrier protein]:malonyl-CoA C-acyltransferase(decarboxylating, oxoacyl- and enoyl-reducing and thioester-hydrolysing) | H(+) + But-2-enoyl-[acyl-carrier protein] + NADPH ⇌ Butyryl-[acp] + NADP(+) | intracellular | 1.3.1.10 | L225667R_00105 | -
Octanoyl-[acyl-carrier protein]:malonyl-[acyl-carrier-protein] C-acyltransferase (decarboxylating) | CO(2) + 3-Oxodecanoyl-[acp] + holo-[acyl-carrier protein] ⇌ carboxyacetyl-[acyl-carrier protein] + octanoyl-[acyl-carrier protein] | intracellular | 2.3.1.179, 2.3.1.180, 2.3.1.41, 2.3.1.85, 2.3.1.86 | L225667R_00820 | -
Malonyl-CoA:[acyl-carrier-protein] S-malonyltransferase | CoA + carboxyacetyl-[acyl-carrier protein] ⇌ malonyl-CoA(5-) + holo-[acyl-carrier protein] | intracellular | 2.3.1.0, 2.3.1.39, 2.3.1.85, 2.3.1.86 | L225667R_00244 | -
Acetyl-CoA:carbon-dioxide ligase (ADP-forming) | H(+) + malonyl-CoA(5-) + ADP + phosphate ⇌ acetyl-CoA(4-) + ATP + bicarbonate | intracellular | 6.4.1.2 | L225667R_00125 or L225667R_00126 or L225667R_00271 or L225667R_00299 | -